Cardiolipin Biosynthesis CL(16:1(9Z)/16:1(11Z)/18:1(9Z)/20:1(11Z)) (SMP0011971, PW012829)

Organism: Saccharomyces cerevisiae
Category: Metabolite Pathway / Metabolic

Reactions and transport
1. Hydrogen Ion + Glycerone phosphate + NADPH => NADP + Glycerol 3-phosphate
2. (2E)-Hexadecenoyl-CoA + Glycerol 3-phosphate => Coenzyme A + 1-palmitoylglycerol 3-phosphate; catalysed by Glycerol-3-phosphate O-acyltransferase (GPT2, SCT1)
3. Palmityl-CoA + 1-palmitoylglycerol 3-phosphate => Coenzyme A + PA(16:1(9Z)/16:1(11Z)); catalysed by oleoyl-CoA: lysophosphatidate acyltransferase (LOA1, ALE1, TGL4, SLC1, TGL5)
4. Transport: PA(16:1(9Z)/16:1(11Z)) [Endoplasmic Reticulum] => PA(16:1(9Z)/16:1(11Z)) [Mitochondrial Outer Membrane]; transporter: ERMES COMPLEX (MMM1, MDM12, MDM10, MDM34)
5. Transport: PA(16:1(9Z)/16:1(11Z)) [Mitochondrial Outer Membrane] => PA(16:1(9Z)/16:1(11Z)) [Inner Membrane]; transporter: Ups1/Mdm35p heterodimer (UPS1, MDM35)
6. Cytidine triphosphate + Hydrogen Ion + PA(16:1(9Z)/16:1(11Z)) => CDP-DG(16:1(9Z)/16:1(11Z)) + Pyrophosphate; catalysed by Phosphatidate cytidylyltransferase (CDS1, TAM41); EC 2.7.7.41
7. CDP-DG(16:1(9Z)/16:1(11Z)) + Glycerol 3-phosphate => Cytidine monophosphate + Hydrogen Ion + PGP(16:1(9Z)/16:1(11Z)); catalysed by CDP-diacylglycerol--glycerol-3-phosphate 3-phosphatidyltransferase (PGS1); EC 2.7.8.5
8. Water + PGP(16:1(9Z)/16:1(11Z)) => Phosphate + PG(16:1(9Z)/16:1(11Z)); catalysed by Phosphatidylglycerophosphatase GEP4, mitochondrial (GEP4); EC 3.1.3.27
9. CDP-DG(18:1(9Z)/20:1(11Z)) + PG(16:1(9Z)/16:1(11Z)) => Cytidine monophosphate + Hydrogen Ion + CL(16:1(9Z)/16:1(11Z)/18:1(9Z)/20:1(11Z)); catalysed by Cardiolipin synthase (CMP-forming) (CRD1); EC 2.7.8.41
10. CL(16:1(9Z)/16:1(11Z)/18:1(9Z)/20:1(11Z)) => CL(16:1(9Z)/16:1(11Z)/18:1(9Z)/20:1(11Z)) (the change is not specified)
11. CL(16:1(9Z)/16:1(11Z)/18:1(9Z)/20:1(11Z)) => 1-MLCL(0:0/16:0/16:0/16:0); catalysed by lipase Cldp1 (CENPK1137D_3078)
12. 1-MLCL(0:0/16:0/16:0/16:0) => 2-MLCL(16:0/16:0/16:0/0:0)
13. 2-MLCL(16:0/16:0/16:0/0:0) => 2-MLCL(16:0/16:0/16:0/0:0) (the change is not specified)
14. 2-MLCL(16:0/16:0/16:0/0:0) => CL(16:1(9Z)/16:1(11Z)/18:1(9Z)/20:1(11Z)); catalysed by transacylase Taz1p (CENPK1137D_1833)

Proteins
Glycerol-3-phosphate O-acyltransferase 2 (GPT2, P36148); Glycerol-3-phosphate O-acyltransferase 1 (SCT1, P32784); acyl-CoA:lyso-phospholipid acyltransferase (ALE1, Q08548); Probable 1-acyl-sn-glycerol-3-phosphate acyltransferase (SLC1, P33333); Lipase 4 (TGL4, P36165); Lysophosphatidic acid:oleoyl-CoA acyltransferase 1 (LOA1, Q06508); Lipase 5 (TGL5, Q12043); CDP-diacylglycerol--glycerol-3-phosphate 3-phosphatidyltransferase (PGS1, P25578); Phosphatidate cytidylyltransferase, mitochondrial (TAM41, P53230); Phosphatidylglycerophosphatase GEP4, mitochondrial (GEP4, P38812); Protein UPS1, mitochondrial (UPS1, Q05776); Mitochondrial distribution and morphology protein 34 (MDM34, P53083); Phosphatidate cytidylyltransferase (CDS1, P38221); Mitochondrial distribution and morphology protein 35 (MDM35, O60200); Maintenance of mitochondrial morphology protein 1 (MMM1, P41800); Mitochondrial distribution and morphology protein 10 (MDM10, P18409); Mitochondrial distribution and morphology protein 12 (MDM12, Q92328); Cardiolipin synthase (CMP-forming) (CRD1, Q07560); lipase Cldp1 (CENPK1137D_3078, N1P9W4); transacylase Taz1p (CENPK1137D_1833, N1NWI7)

Metabolites
(2E)-Hexadecenoyl-CoA; 1-MLCL(0:0/16:0/16:0/16:0); 1-palmitoylglycerol 3-phosphate; 2-MLCL(16:0/16:0/16:0/0:0); CDP-DG(16:1(9Z)/16:1(11Z)); CDP-DG(18:1(9Z)/20:1(11Z)); CL(16:1(9Z)/16:1(11Z)/18:1(9Z)/20:1(11Z)); Coenzyme A; Cytidine monophosphate; Cytidine triphosphate; Glycerol 3-phosphate; Glycerone phosphate; Hydrogen Ion; NADP; NADPH; PA(16:1(9Z)/16:1(11Z)); PG(16:1(9Z)/16:1(11Z)); PGP(16:1(9Z)/16:1(11Z)); Palmityl-CoA; Phosphate; Pyrophosphate; Water

Summary
The biosynthesis of cardiolipin (CL) begins in the endoplasmic reticulum. Glycerone phosphate interacts with an NADPH resulting in the release of NADP and glycerol 3-phosphate. Glycerol 3-phosphate reacts with glycerol-3-phosphate O-acyltransferase resulting in the release of 1-acyl-sn-glycerol 3-phosphate (lysophosphatidic acid or LysoPA). The resulting compound reacts with an acyl-CoA via lysophosphatidate acyltransferase, resulting in the release of a phosphatidic acid (PA or 1,2-diacyl-sn-glycerol 3-phosphate). Phosphatidic acid is transported to the mitochondrial outer membrane. Once in, it gets transported into the mitochondrial inner membrane. The phosphatidic acid reacts with cytidine triphosphate through a phosphatidate cytidyltransferase resulting in the release of a CDP-diacylglycerol (CDP-DG). The resulting compound reacts with a glycerol 3-phosphate through a CDP-diacylglycerol-glycerol-3-phosphate 3-phosphatidyltransferase resulting in the release of cytidine monophosphate and phosphatidylglycerophosphate (PGP). PGP reacts with phosphatidylglycerophosphatase GEP4 resulting in the release of phosphatidylglycerol (PG). PG reacts with a CDP-DG through a cardiolipin synthase resulting in the release of CL and cytidine monophosphate. Cardiolipin remodelling begins with the removal of an acyl chain to form 1-monolysocardiolipin (1-MLCL) via the lipase Cld1p. This is followed by the enzyme Taz1p transferring an acyl chain from a phospholipid (e.g. phosphatidylcholine) to reform cardiolipin.

References
PMID 24184646, PMID 8196651, PMID 7961476, PMID 15210723, PMID 7476212, PMID 8789261, PMID 9169874, PMID 11544256, PMID 8196765, PMID 24374639, PMID 7608137, PMID 1332308, PMID 8972579